AUG15_reduced_model_CF_ZeLa_P8_Bio144 (LewisLabUCSD/iCHO3K): ARGININE AND PROLINE METABOLISM
Organism: an organism or community that the file does not name
27 reactions and 25 genes.

1. adenosylmethionine decarboxylase (ADMDC), EC 4.1.1.50
   proton + s-adenosyl-l-methionine → s-adenosylmethioninamine + co2  (cytosol)
   Genes: Amd1 or LOC100769515

2. GAUGE-R10107
   l-argininium(1+) + proton + nicotinamide adenine dinucleotide - reduced + o2 ⇌ h2o + nicotinamide adenine dinucleotide + n-(omega)-hydroxyarginine  (cytosol)

3. L-Ornithine Carboxy-Lyase (Putrescine-Forming) (HMR_4422)
   proton + ornithine → co2 + putrescine  (extracellular space)
   Genes: Odc1

4. 5'-methylthioadenosine phosphorylase (MTAP), EC 2.4.2.28
   phosphate + 5-methylthioadenosine → 5-methylthio-5-deoxy-d-ribose 1-phosphate + adenine  (cytosol)
   Genes: Mtap

5. 5-methylthioribose-1-phosphate isomerase (MTRI), EC 5.3.1.23
   5-methylthio-5-deoxy-d-ribose 1-phosphate ⇌ 5-methylthio-5-deoxy-d-ribulose 1-phosphate  (cytosol)
   Genes: Mri1

6. 5-Methylthio-5-deoxy-D-ribulose 1-phosphate dehydratase (MDRPD), EC 4.2.1.109
   5-methylthio-5-deoxy-d-ribulose 1-phosphate → h2o + 2,3-diketo-5-methylthio-1-phosphopentane  (cytosol)
   Genes: Apip

7. Enolase-phosphatase E1 (ENOPH), EC 3.1.3.77
   h2o + 2,3-diketo-5-methylthio-1-phosphopentane → proton + 1,2-dihydroxy-5-(methylthio)pent-1-en-3-one + phosphate  (cytosol)
   Genes: Enoph1

8. 1;2-dihydroxy-3-keto-5-methylthiopentene dioxygenase (ARD), EC 1.13.11.54
   o2 + 1,2-dihydroxy-5-(methylthio)pent-1-en-3-one → proton + 2-keto-4-methylthiobutyrate + formate  (cytosol)
   Genes: Adi1 or LOC100754671

9. 2-keto-4-methylthiobutyrate transamination (UNK2)
   2 proton + l-glutamine + 2-keto-4-methylthiobutyrate → l-glutamate(1-) + l-methionine  (cytosol)

10. L-Arginine, NADPH:Oxygen Oxidoreductase (Nitric-Oxide-Forming) (r0145)
   2 l-argininium(1+) + 4 o2 + 3 nicotinamide adenine dinucleotide phosphate - reduced → 2 l-citrulline + 4 h2o + 3 nicotinamide adenine dinucleotide phosphate + 2 nitric oxide  (cytosol)
   Genes: Nos2 or Nos1 or Nos3

11. Spermine oxidase (SMOX)
   h2o + o2 + spermine c10h30n4 → hydrogen peroxide + spermidine + beta-aminopropion aldehyde  (cytosol)
   Genes: Smox

12. Spermidine acetyltransferase (RE1234C)
   acetyl-coa + spermidine → proton + coenzyme a + n1-acetylspermidine  (cytosol)
   Genes: Sat2 or Sat1

13. L-glutamate 5-semialdehyde dehydratase, reversible, mitochondrial (G5SADrm)
   l-glutamate 5-semialdehyde → h2o + proton + 1-pyrroline-5-carboxylate  (mitochondrion)

14. pyrroline-5-carboxylate reductase (m) (P5CRm), EC 1.5.1.2
   2 proton + nicotinamide adenine dinucleotide phosphate - reduced + 1-pyrroline-5-carboxylate → l-proline + nicotinamide adenine dinucleotide phosphate  (mitochondrion)
   Genes: Pycr1 or Pycr2

15. L-Proline, 2-Oxoglutarate:Oxygen Oxidoreductase (4-Hydroxylating) (HMR_4777)
   2-oxoglutarate + o2 + l-proline → co2 + trans 4 hydroxy l proline c5h9no3 + succinate  (mitochondrion)
   Genes: P4ha2 or P4ha1 or P4ha3

16. trans-4-Hydroxy-L-proline:NAD+ 5-oxidoreductase Arginine and proline metabolism EC:1.5.1.2 (HPROxm), EC 1.5.1.12
   nicotinamide adenine dinucleotide + trans 4 hydroxy l proline c5h9no3 ⇌ 2 proton + nicotinamide adenine dinucleotide - reduced + l 1 pyrroline 3 hydroxy 5 carboxylate c5h6no3  (mitochondrion)
   Genes: Pycr1 or Pycr2

17. trans-4-Hydroxy-L-proline:NAD+ 5-oxidoreductase Arginine and proline metabolism EC:1.5.1.2 (HPROym), EC 1.5.1.12
   trans 4 hydroxy l proline c5h9no3 + nicotinamide adenine dinucleotide phosphate ⇌ 2 proton + l 1 pyrroline 3 hydroxy 5 carboxylate c5h6no3 + nicotinamide adenine dinucleotide phosphate - reduced  (mitochondrion)
   Genes: Pycr1 or Pycr2

18. L-1-Pyrroline-3-hydroxy-5-carboxylate:NADP+ oxidoreductase Arginine and proline metabolism EC:1.5.1.12 (r0686), EC 1.2.1.88
   2 h2o + l 1 pyrroline 3 hydroxy 5 carboxylate c5h6no3 + nicotinamide adenine dinucleotide phosphate ⇌ proton + l erythro 4 hydroxyglutamate c5h8no5 + nicotinamide adenine dinucleotide phosphate - reduced  (mitochondrion)
   Genes: Aldh4a1

19. L-erythro-4-Hydroxyglutamate:2-oxoglutarate aminotransferase 2, mitochondrial (EHGLAT2m)
   oxaloacetate + l erythro 4 hydroxyglutamate c5h8no5 → l-aspartate(1-) + 4 hydroxy 2 oxoglutarate c5h4o6  (mitochondrion)
   Genes: Got2

20. 2-dehydro-3-deoxy-phosphogluconate aldolase, mitochondrial (DDPGAm), EC 4.1.3.16, 4.1.3.42
   4 hydroxy 2 oxoglutarate c5h4o6 ⇌ glyoxylate + pyruvate  (mitochondrion)
   Genes: Hoga1

21. L-erythro-4-Hydroxyglutamate:2-oxoglutarate aminotransferase, mitochondrial (EHGLATm), EC 2.6.1.23
   2-oxoglutarate + l erythro 4 hydroxyglutamate c5h8no5 → l-glutamate(1-) + 4 hydroxy 2 oxoglutarate c5h4o6  (mitochondrion)
   Genes: Got2

22. pyrroline-5-carboxylate reductase (m) (P5CRxm), EC 1.5.1.2, 1.5.99.8
   2 proton + nicotinamide adenine dinucleotide - reduced + 1-pyrroline-5-carboxylate → nicotinamide adenine dinucleotide + l-proline  (mitochondrion)
   Genes: Pycr1 or Pycr2

23. L-Proline, 2-Oxoglutarate:Oxygen Oxidoreductase (4-Hydroxylating) (HMR_4776)
   o2 + 2-oxoglutarate + l-proline → co2 + trans 4 hydroxy l proline c5h9no3 + succinate  (cytosol)
   Genes: P4ha2 or P4ha1 or P4ha3

24. trans-4-Hydroxy-L-proline:NAD+ 5-oxidoreductase Arginine and proline metabolism EC:1.5.1.2 (r0615)
   nicotinamide adenine dinucleotide + trans 4 hydroxy l proline c5h9no3 ⇌ 2 proton + nicotinamide adenine dinucleotide - reduced + l 1 pyrroline 3 hydroxy 5 carboxylate c5h6no3  (cytosol)
   Genes: Pycr2 or Pycr1

25. trans-4-Hydroxy-L-proline:NADP+ 5-oxidoreductase Arginine and proline metabolism EC:1.5.1.2 (r0617)
   nicotinamide adenine dinucleotide phosphate + trans 4 hydroxy l proline c5h9no3 ⇌ 2 proton + l 1 pyrroline 3 hydroxy 5 carboxylate c5h6no3 + nicotinamide adenine dinucleotide phosphate - reduced  (cytosol)
   Genes: Pycr2 or Pycr1

26. pyrroline-5-carboxylate reductase (P5CR), EC 1.5.1.2
   2 proton + 1-pyrroline-5-carboxylate + nicotinamide adenine dinucleotide phosphate - reduced → nicotinamide adenine dinucleotide phosphate + l-proline  (cytosol)
   Genes: Pycr2 or Pycr3

27. Proline dehydrogenase (PROD2), EC 1.5.-.-, 1.5.99.8
   l-proline + flavin adenine dinucleotide oxidized → proton + 1-pyrroline-5-carboxylate + flavin adenine dinucleotide reduced  (cytosol)
   Genes: Prodh2

Genes: Amd1, LOC100769515, Adi1, LOC100754671, Hoga1, Got2, Enoph1, Odc1, P4ha2, P4ha1, P4ha3, Pycr1, Pycr2, Apip, Mtap, Mri1, Pycr3, Prodh2, Nos2, Nos1, Nos3, Aldh4a1, Sat2, Sat1, Smox